One subsystem of KBase model GCF_000328765.2, a genome-scale metabolic model of Tepidanaerobacter acetatoxydans Re1: 8 reactions and 9 genes.
The model file names no subsystems; reactions are grouped by the subsystem or pathway that their identifiers have in BiGG, VMH, KEGG or MetaCyc, so a group may be only a fragment of its pathway.

1. oxaloacetate carboxy-lyase (pyruvate-forming), EC 1.1.1.38, 1.1.1.40, 4.1.1.112
   Oxaloacetate + H+ → CO2 + Pyruvate  (cytosol)
   Genes: TEPIRE1_RS06545

2. (S)-Lactate:ferricytochrome-c 2-oxidoreductase, EC 1.1.2.3
   2 Cytochrome c3+ + L-Lactate ⇌ Pyruvate + 2 H+ + 2 Cytochrome c2+  (cytosol)
   Genes: TEPIRE1_RS08960

3. ATP:pyruvate,phosphate phosphotransferase, EC 2.7.9.1
   ATP + Phosphate + Pyruvate ⇌ PPi + AMP + Phosphoenolpyruvate + 2 H+  (cytosol)
   Genes: TEPIRE1_RS05550

4. Acetyl-CoA:formate C-acetyltransferase, EC 2.3.1.54
   Acetyl-CoA + Formate ⇌ CoA + Pyruvate  (cytosol)
   Genes: TEPIRE1_RS00220 or TEPIRE1_RS00225

5. (S)-lactaldehyde:NAD+ oxidoreductase, EC 1.2.1.-, 1.2.1.21, 1.2.1.22
   H2O + NAD + L-Lactaldehyde ⇌ NADH + 2 H+ + L-Lactate  (cytosol)
   Genes: TEPIRE1_RS00660

6. (R)-S-Lactoylglutathione hydrolase, EC 3.1.2.6
   H2O + (R)-S-Lactoylglutathione → GSH + H+ + D-Lactate  (cytosol)
   Genes: TEPIRE1_RS07190

7. acetyl-CoA:glyoxylate C-acetyltransferase (thioester-hydrolysing, carboxymethyl-forming), EC 2.3.3.9, 4.1.3.2
   H2O + Acetyl-CoA + Glyoxalate → CoA + H+ + L-Malate  (cytosol)

8. (S)-Malate:NADP+ oxidoreductase(oxaloacetate-decarboxylating), EC 1.1.1.40
   NADP + L-Malate → NADPH + CO2 + Pyruvate  (cytosol)
   Genes: TEPIRE1_RS08995 and TEPIRE1_RS02490

Subsystem: Pyruvate metabolism